M_acetivorans_iMB745 (ankueken/concordant_complexes): genome-scale metabolic model of Methanosarcina acetivorans C2A
File M_acetivorans_iMB745.mat in the GitHub repository ankueken/concordant_complexes.

The model has 825 reactions, 715 metabolites and 745 genes. Metabolites by compartment: cytoplasm 646, extracellular 69.
The model file names no subsystems; reactions are grouped by the subsystem or pathway that their identifiers have in BiGG, VMH, KEGG or MetaCyc, so a group may be only a fragment of its pathway.

Subsystems (reactions, genes):
- Reactions with no subsystem: 114, 111
- Exchange and demand reactions: 69, 0
- Nucleotide Salvage Pathway: 65, 22
- Transport: 62, 85
- Cofactor and Prosthetic Group Biosynthesis: 53, 49
- Vitamins & Cofactor Biosynthesis: 32, 16
- Lipid & Cell Wall Metabolism: 27, 19
- Transport, extracellular: 24, 37
- Tyrosine, Tryptophan, and Phenylalanine Metabolism: 23, 28
- Arginine and proline metabolism: 22, 25
- Purine and Pyrimidine Biosynthesis: 19, 25
- Alternate Carbon Metabolism: 19, 21
- Coenzyme B Biosynthesis: 18, 5
- tRNA charging: 17, 18
- Methanogenesis: 15, 87
- Tetrahydramethanopterin Biosynthesis: 14, 5
- Valine, leucine, and isoleucine metabolism: 13, 16
- Glycolysis / Gluconeogenesis: 13, 21
- Threonine and Lysine Metabolism: 10, 8
- Cell Envelope Biosynthesis: 10, 11
- Vitamins and Cofactor Biosynthesis: 9, 8
- Methionine Metabolism: 9, 10
- Histidine metabolism: 9, 10
- Cysteine Metabolism: 8, 11
- Central Metabolism: 8, 14
- Nucleotide Metabolism: 7, 5
- Folate Metabolism: 7, 3
- Citric Acid Cycle: 6, 8
- Amino Acid Metabolism: 6, 9
- Pyruvate metabolism: 5, 5
- Alanine and Aspartate Metabolism: 5, 7
- Glycine, serine, alanine, and threonine metabolism: 5, 3
- Oxidative Phosphorylation: 5, 14
- Glutamate metabolism: 5, 11
- Anaplerotic Reactions: 5, 5
- Glycine and Serine Metabolism: 4, 5
- Coenzyme M Biosynthesis: 4, 1
- NAD Metabolism: 4, 4
- Carbohydrate Metabolism: 3, 3
- Riboflavin metabolism: 3, 2
- Pyrimidine metabolism: 3, 4
- Fructose and mannose metabolism: 3, 4
- Purine metabolism: 3, 3
- Nucleotides: 2, 2
- Thiamine metabolism: 2, 1
- Tryptophan metabolism: 2, 2
- Biomass and maintenance functions: 2, 1
- ROS Detoxification: 2, 2
- Aminosugar metabolism: 2, 1
- Glyoxylate and dicarboxylate metabolism: 2, 1
- Butanoate metabolism: 2, 1
- Energy Production and Conversion: 2, 1
- Inositol phosphate metabolism: 2, 3
- Murein Biosynthesis: 1, 1
- Alternate Carbon: 1, 1
- Pyruvate Met: 1, 1
- Methionine and cysteine metabolism: 1, 1
- IMP Biosynthesis: 1, 1
- Glycerolipid metabolism: 1, 2
- Redox Metabolism: 1, 1
- Sulfur metabolism: 1, 1
- Phenylalanine, tyrosine and tryptophan biosynthesis: 1, 2
- Nicotinate and nicotinamide metabolism: 1, 1
- Biotin metabolism: 1, 1
- beta-Alanine metabolism: 1, 1
- Secondary transporters: 1, 3
- Cofactor and Prosthetic Group Biosynthesis, Porphyrin and Chlorophyll Metabolism: 1, 2
- Porphyrin and chlorophyll metabolism: 1, 1
- Nucleotide interconversion: 1, 1
- Cholesterol metabolism: 1, 4
- Heme synthesis: 1, 1
- Galactose metabolism: 1, 1
- tRNA Metabolism: 1, 1
- Methylglyoxal Metabolism: 1, 1
- Amino acids and related molecules: 1, 1
- Sterol Biosynthesis: 1, 1
- Nitrogen metabolism: 1, 2
- Glutathione metabolism: 1, 1
- Photorespiration/Glyoxylate Degredation: 1, 1
- TCA cycle: 1, 2
- Transport of unknown mechanism: 1, 2
- Respiration: 1, 1
- Purine synthesis: 1, 1
- Tetrahydrobiopterin: 1, 1
- Valine, leucine and isoleucine biosynthesis: 1, 3
- Amino sugar and nucleotide sugar metabolism: 1, 1
- Glycerophospholipid metabolism: 1, 1
- Aminoacyl-tRNA biosynthesis: 1, 1
- Pentose phosphate pathway: 1, 1
- Vitamin B12 metabolism: 1, 1
- Tyrosine metabolism: 1, 1
- Aminosugars metabolism: 1, 3
- Pentose and glucuronate interconversions: 1, 1